One carbon pool by folate in Gardnerella vaginalis
Subsystem of 2702.97 (emmamglass/bacterialvaginosis_interactions), a genome-scale metabolic model of Gardnerella vaginalis. It holds 14 reactions and 10 genes.
The model file names no subsystems; reactions are grouped by the subsystem or pathway that their identifiers have in BiGG, VMH, KEGG or MetaCyc, so a group may be only a fragment of its pathway.
The model names genes by KEGG entries, such as lpil:LIP_0154. These are probably homologs, not this organism's own genes.

1. 5-Formyltetrahydrofolate Cyclo-Ligase (rxn32228_c), EC 6.3.3.2
   5-Formyltetrahydrofolate + ATP → 5-10-Methenyltetrahydrofolate + ADP + Phosphate  (cytosol)
   Genes: lpil:LIP_0154

2. Methenyltetrahydrofolate Cyclohydrolase (rxn35246_c), EC 3.5.4.9
   H+ + 10-Formyltetrahydrofolate ⇌ H2O + 5-10-Methenyltetrahydrofolate  (cytosol)
   Genes: gvg:HMPREF0421_20985

3. Methylenetetrahydrofolate Dehydrogenase (Nadp+) (rxn32777_c), EC 1.5.1.5
   NADPH + 5-10-Methenyltetrahydrofolate ⇌ NADP + 5-10-Methylenetetrahydrofolate  (cytosol)
   Genes: gvg:HMPREF0421_20985

4. 5-Methyltetrahydrofolate:Nad+ Oxidoreductase (rxn35346_c), EC 1.5.1.20
   5-10-Methylenetetrahydrofolate + NADH + H+ ⇌ 5-Methyltetrahydrofolate + NAD  (cytosol)
   Genes: gvh:HMPREF9231_0818 or gvg:HMPREF0421_20745

5. 5,10-methylenetetrahydrofolate reductase (FADH)-(NADP) (rxn31870_c), EC 1.5.1.20
   NADPH + H+ + 5-10-Methylenetetrahydrofolate ⇌ NADP + 5-Methyltetrahydrofolate  (cytosol)
   Genes: gvh:HMPREF9231_0818 or gvg:HMPREF0421_20745

6. N2-Formyl-N1-(5-phospho-D-ribosyl)glycinamide formyltransferase (rxn35343_c), EC 2.1.2.2
   N-Formyl-GAR + 2 H+ + Tetrahydrofolate ⇌ GAR + H2O + 5-10-Methenyltetrahydrofolate  (cytosol)
   Genes: gvg:HMPREF0421_20872

7. 5,6,7,8-Tetrahydrofolate:Nadp+ Oxidoreductase (rxn12649_c), EC 1.5.1.3
   Folate + 2 NADPH + 2 H+ ⇌ 2 NADP + Tetrahydrofolate  (cytosol)
   Genes: gvg:HMPREF0421_20548

8. 5,6,7,8-tetrahydrofolate:NADP+ oxidoreductase (rxn30104_c), EC 1.5.1.3
   NADP + Tetrahydrofolate ⇌ NADPH + H+ + Dihydrofolate  (cytosol)
   Genes: gvg:HMPREF0421_20548

9. Dihydrofolate:NAD+ oxidoreductase (rxn01601_c), EC 1.5.1.3
   NAD + Dihydrofolate ⇌ NADH + H+ + Folate  (cytosol)
   Genes: gvg:HMPREF0421_20548

10. 5,6,7,8-Tetrahydrofolate:NAD+ oxidoreductase (rxn14120_c), EC 1.5.1.3
   2 NAD + Tetrahydrofolate ⇌ 2 NADH + 2 H+ + Folate  (cytosol)
   Genes: gvg:HMPREF0421_20548

11. Dihydrofolate:NADP+ oxidoreductase (rxn01602_c), EC 1.5.1.3
   NADP + Dihydrofolate ⇌ NADPH + H+ + Folate  (cytosol)
   Genes: gvg:HMPREF0421_20548

12. 5,6,7,8-Tetrahydrofolate:NAD+ oxidoreductase (rxn32434_c), EC 1.5.1.3
   NADH + H+ + Dihydrofolate ⇌ NAD + Tetrahydrofolate  (cytosol)
   Genes: gvg:HMPREF0421_20548

13. 10-Formyltetrahydrofolate:L-methionyl-tRNA N-formyltransferase (rxn30128_c), EC 2.1.2.9
   L-Methionyl-tRNA + 10-Formyltetrahydrofolate ⇌ N-Formylmethionyl-tRNA + H+ + Tetrahydrofolate  (cytosol)
   Genes: gvg:HMPREF0421_20794 or tmr:Tmar_0918 or thep:DYI95_004580

14. Formate--Tetrahydrofolate Ligase (rxn31923_c), EC 6.3.4.3
   ATP + Formate + Tetrahydrofolate ⇌ ADP + Phosphate + 10-Formyltetrahydrofolate  (cytosol)
   Genes: gvg:HMPREF0421_20275

Genes: lpil:LIP_0154, gvh:HMPREF9231_0818, gvg:HMPREF0421_20745, gvg:HMPREF0421_20548, gvg:HMPREF0421_20794, tmr:Tmar_0918, thep:DYI95_004580, gvg:HMPREF0421_20985, gvg:HMPREF0421_20872, gvg:HMPREF0421_20275